Geraniol degradation in Francisella tularensis subsp. mediasiatica (strain FSC147)
Subsystem of Path2Models BMID000000140947, a genome-scale metabolic model of Francisella tularensis subsp. mediasiatica (strain FSC147). It holds 2 reactions and 1 gene.
The model assigns no subsystems; reactions are grouped by the KEGG pathway of their KEGG reaction, so a group may be only a fragment of its pathway. Arrows are two-way because the pipeline did not curate directions.

reaction | equation | compartment | EC | gene rule | PMID
MNXR17834_i: 3-methylcrotonyl-CoA:acetyl-CoA C-acyltransferase | CoA + 5-methyl-3-oxo-4-hexenoyl-CoA <-> acetyl-CoA(4-) + 3-methylbut-2-enoyl-CoA | intracellular | 2.3.1.16 | FTM_0367 | -
MNXR60653_i: 7-methyl-3-oxo-6-octenoyl-CoA:acetyl-CoA C-acyltransferase | CoA + 7-methyl-3-oxooct-6-enoyl-CoA OK <-> acetyl-CoA(4-) + 5-methylhex-4-enoyl-CoA | intracellular | 2.3.1.-, 2.3.1.16 | FTM_0367 | -